Nucleotide Salvage Pathway in Corynebacterium halotolerans 307 CHAL
Subsystem of EMBL GEMs Corynebacterium halotolerans 307 CHAL, a genome-scale metabolic model of Corynebacterium halotolerans 307 CHAL. It holds 66 reactions and 39 genes.
The model file names no subsystems; reactions are grouped by the subsystem or pathway that their identifiers have in BiGG, VMH, KEGG or MetaCyc, so a group may be only a fragment of its pathway.

- Adenosine + H+ + H2O -> Inosine + Ammonium in the cytosol. Adenosine deaminase (EC 3.5.4.4), no gene assigned.
- H2O + Inosine -> Hypoxanthine + D-Ribose in the cytosol. Inosine hydrolase (EC 3.2.2.8), encoded by WP_082144267.1.
- Hypoxanthine + 5-Phospho-alpha-D-ribose 1-diphosphate -> IMP + Diphosphate in the cytosol. Hypoxanthine phosphoribosyltransferase (Hypoxanthine) (EC 2.4.2.8), encoded by WP_048739734.1 or WP_048739822.1.
- AMP + ATP <-> 2 ADP in the cytosol. Adenylate kinase (EC 2.7.4.3), encoded by WP_048740111.1.
- AMP + GTP <-> ADP + GDP in the cytosol. Adentylate kinase (GTP) (EC 2.7.4.4), encoded by WP_048740111.1.
- AMP + ITP <-> ADP + IDP in the cytosol. Adentylate kinase (ITP), encoded by WP_048740111.1.
- ATP -> CAMP + Diphosphate in the cytosol. Adenylate cyclase (EC 4.6.1.1), encoded by WP_048740554.1 or WP_048743418.1.
- CAMP + H2O -> AMP + H+ in the cytosol. 3',5'-cyclic-nucleotide phosphodiesterase (EC 3.1.4.53), no gene assigned.
- AMP + H2O -> Adenine + Alpha-D-Ribose 5-phosphate in the cytosol. AMP nucleosidase (EC 3.2.2.4), encoded by WP_048743292.1.
- Adenine + 5-Phospho-alpha-D-ribose 1-diphosphate -> AMP + Diphosphate in the cytosol. Adenine phosphoribosyltransferase (EC 2.4.2.8), encoded by WP_082144570.1.
- Adenosine + Phosphate <-> Adenine + Alpha-D-Ribose 1-phosphate in the cytosol. Purine-nucleoside phosphorylase (Adenosine) (EC 2.4.2.1), encoded by WP_048739326.1.
- Deoxyadenosine + Phosphate <-> 2-Deoxy-D-ribose 1-phosphate + Adenine in the cytosol. Purine-nucleoside phosphorylase (Deoxyadenosine) (EC 2.4.2.1), encoded by WP_048739326.1.
- Deoxyuridine + Phosphate <-> 2-Deoxy-D-ribose 1-phosphate + Uracil in the cytosol. Deoxyuridine phosphorylase (EC 2.4.2.4), encoded by WP_048739326.1.
- Phosphate + Thymidine <-> 2-Deoxy-D-ribose 1-phosphate + Thymine in the cytosol. Thymidine phosphorylase (EC 2.4.2.4), encoded by WP_048743474.1.
- Phosphate + Uridine <-> Alpha-D-Ribose 1-phosphate + Uracil in the cytosol. Pyrimidine-nucleoside phosphorylase (uracil) (EC 2.4.2.3), no gene assigned.
- 5-Phospho-alpha-D-ribose 1-diphosphate + Uracil -> Diphosphate + UMP in the cytosol. Uracil phosphoribosyltransferase (EC 2.4.2.9), encoded by WP_048740366.1 or WP_048743725.1.
- ATP + UMP <-> ADP + UDP in the cytosol. UMP kinase (EC 2.7.4.4), encoded by WP_048743149.1 or WP_048743992.1.
- 2 ATP + H+ -> P1,P4-Bis(5'-adenosyl) tetraphosphate + Diphosphate in the cytosol. Ap4A synthetase (EC 2.7.7), encoded by WP_048744049.1.
- P1,P4-Bis(5'-adenosyl) tetraphosphate + H2O -> 2 ADP + 2 H+ in the cytosol. Ap4A hydrolase (EC 3.6.1.41), encoded by WP_065421475.1.
- Cytosine + H+ + H2O -> Ammonium + Uracil in the cytosol. Cytosine deaminase (EC 3.5.4.1), encoded by WP_082144538.1.
- Cytidine + H+ + H2O -> Ammonium + Uridine in the cytosol. Cytidine deaminase (EC 3.5.4.5), encoded by WP_048743218.1.
- ATP + CMP <-> ADP + CDP in the cytosol. Cytidylate kinase (CMP) (EC 2.7.4.25), encoded by WP_048743149.1.
- ATP + CDP <-> ADP + CTP in the cytosol. Nucleoside-diphosphate kinase (ATP:CDP) (EC 2.7.4.6), encoded by WP_048739417.1.
- CTP + H2O -> CDP + H+ + Phosphate in the cytosol. Nucleoside-triphosphatase (CTP) (EC 3.6.1.5), encoded by WP_048743050.1.
- CDP + Reduced thioredoxin -> DCDP + H2O + Oxidized thioredoxin in the cytosol. Ribonucleoside-diphosphate reductase (CDP) (EC 1.17.4.1), encoded by WP_048739324.1 and WP_048739330.1.
- ATP + DCMP <-> ADP + DCDP in the cytosol. Cytidylate kinase (dCMP) (EC 2.7.4.25), encoded by WP_048743149.1.
- ATP + DCDP <-> ADP + DCTP in the cytosol. Nucleoside-diphosphate kinase (ATP:dCDP) (EC 2.7.4.6), encoded by WP_048739417.1.
- DCTP + H+ + H2O -> DUTP + Ammonium in the cytosol. DCTP deaminase (EC 3.5.4.13), encoded by WP_048739653.1.
- DUTP + H2O -> DUMP + H+ + Diphosphate in the cytosol. DUTP diphosphatase (EC 3.6.1.23), encoded by WP_082144577.1.
- DUMP + 5,10-Methylenetetrahydrofolate -> 7,8-Dihydrofolate + DTMP in the cytosol. Thymidylate synthase (EC 2.1.1.45), encoded by WP_048739265.1 or WP_048740348.1 or WP_048743177.1.
- ATP + DTMP <-> ADP + DTDP in the cytosol. DTMP kinase (EC 2.7.4.9), encoded by WP_048743023.1.
- ATP + DTDP <-> ADP + DTTP in the cytosol. Nucleoside-diphosphate kinase (ATP:dTDP) (EC 2.7.4.6), encoded by WP_048739417.1.
- DTTP + H2O -> DTMP + H+ + Diphosphate in the cytosol. Nucleoside triphosphate pyrophosphorylase (dttp) (EC 3.6.1.19), encoded by WP_053088082.1.
- ATP + DUDP <-> ADP + DUTP in the cytosol. Nucleoside-diphosphate kinase (ATP:dUDP) (EC 2.7.4.6), encoded by WP_048739417.1.
- DCTP + H2O -> DCMP + H+ + Diphosphate in the cytosol. Nucleoside triphosphate pyrophosphorylase (dctp) (EC 3.6.1.65), encoded by WP_048741174.1 or WP_053088082.1.
- CTP + H2O -> CMP + H+ + Diphosphate in the cytosol. Nucleoside triphosphate pyrophosphorylase (ctp) (EC 3.6.1.8), encoded by WP_048741174.1 or WP_053088082.1.
- CTP + Reduced thioredoxin -> DCTP + H2O + Oxidized thioredoxin in the cytosol. Ribonucleoside triphosphate reductase  CTP (EC 1.17.4.2), encoded by WP_048744056.1.
- Deoxycytidine + H+ + H2O -> Deoxyuridine + Ammonium in the cytosol. Deoxycytidine deaminase (EC 3.5.4.5), encoded by WP_048743218.1.
- ATP + Deoxyuridine -> ADP + DUMP + H+ in the cytosol. Deoxyuridine kinase (ATP:Deoxyuridine) (EC 2.7.1.21), no gene assigned.
- GTP + 2 H2O -> GMP + 2 H+ + 2 Phosphate in the cytosol. GTP diphosphohydrolase (EC 3.6.1.5), encoded by WP_048743768.1.
- ATP + GMP <-> ADP + GDP in the cytosol. Guanylate kinase (GMP:ATP) (EC 2.7.4.8), encoded by WP_048743719.1.
- GTP + H+ + H2O -> Ammonium + XTP in the cytosol. GTP amine hydrolysis (spontaneous), spontaneous (no gene).
- H2O + XTP -> H+ + Diphosphate + Xanthosine 5'-phosphate in the cytosol. Nucleoside triphosphate pyrophosphorylase (xtp) (EC 3.6.1.66), encoded by WP_048739358.1.
- Guanine + 5-Phospho-alpha-D-ribose 1-diphosphate -> GMP + Diphosphate in the cytosol. Guanine phosphoribosyltransferase (EC 2.4.2.8), encoded by WP_048739734.1.
- ATP + GDP <-> ADP + GTP in the cytosol. Nucleoside-diphosphate kinase (ATP:GDP) (EC 2.7.4.6), encoded by WP_048739417.1.
- ATP + UDP <-> ADP + UTP in the cytosol. Nucleoside-diphosphate kinase (ATP:UDP) (EC 2.7.4.6), encoded by WP_048739417.1.
- H2O + UTP -> H+ + Diphosphate + UMP in the cytosol. Nucleoside triphosphate pyrophosphorylase (utp) (EC 3.6.1.8), encoded by WP_053088082.1.
- Reduced thioredoxin + UTP -> DUTP + H2O + Oxidized thioredoxin in the cytosol. Ribonucleoside triphosphate reductase  UTP (EC 1.17.4.2), encoded by WP_048744056.1.
- ATP + H+ + Nicotinate D-ribonucleotide <-> Deamino-NAD+ + Diphosphate in the cytosol. Nicotinate-nucleotide adenylyltransferase (EC 2.7.7.18), encoded by WP_082144228.1.
- H2O + ITP -> H+ + IDP + Phosphate in the cytosol. Nucleoside-triphosphatase (ITP) (EC 3.6.1.5), encoded by WP_048743050.1.
- GTP + H2O -> GDP + H+ + Phosphate in the cytosol. Nucleoside-triphosphatase (GTP) (EC 3.6.5.6), encoded by WP_048743050.1.
- GTP + H2O -> GMP + H+ + Diphosphate in the cytosol. Nucleoside triphosphate pyrophosphorylase (gtp) (EC 3.6.1.8), encoded by WP_053088082.1 or WP_082144432.1.
- ATP + H2O -> AMP + H+ + Diphosphate in the cytosol. Nucleoside triphosphate pyrophosphorylase (atp) (EC 3.6.1.8), encoded by WP_053088082.1.
- GTP + H2O -> Guanosine + Inorganic triphosphate in the cytosol. Nucleoside triphosphate tripolyhydrolase, encoded by WP_048741649.1.
- ATP + Guanosine -> ADP + GMP + H+ in the cytosol. Guanosine kinase (EC 2.7.1.73), no gene assigned.
- GDP + Reduced thioredoxin -> DGDP + H2O + Oxidized thioredoxin in the cytosol. Ribonucleoside-diphosphate reductase (GDP) (EC 1.17.4.1), encoded by WP_048739324.1 and WP_048739330.1.
- ATP + DGMP <-> ADP + DGDP in the cytosol. Deoxyguanylate kinase (dGMP:ATP) (EC 2.7.4.8), encoded by WP_048743719.1.
- ATP + DGDP <-> ADP + DGTP in the cytosol. Nucleoside-diphosphate kinase (ATP:dGDP) (EC 2.7.4.6), encoded by WP_048739417.1.
- DGTP + H2O -> DGMP + H+ + Diphosphate in the cytosol. Nucleoside triphosphate pyrophosphorylase (dgtp) (EC 3.6.1.19), encoded by WP_053088082.1 or WP_082144432.1.
- DGTP + H2O -> Deoxyguanosine + Inorganic triphosphate in the cytosol. Nucleoside triphosphate tripolyhydrolase (EC 3.1.5.1), encoded by WP_048741649.1.
- ATP + Reduced thioredoxin -> DATP + H2O + Oxidized thioredoxin in the cytosol. Ribonucleoside triphosphate reductase  ATP (EC 1.17.4.2), encoded by WP_048744056.1.
- ATP + DADP <-> ADP + DATP in the cytosol. Nucleoside-diphosphate kinase (ATP:dADP) (EC 2.7.4.6), encoded by WP_048739417.1.
- DATP + H2O -> DAMP + H+ + Diphosphate in the cytosol. Nucleoside triphosphate pyrophosphorylase (datp) (EC 3.6.1.19), encoded by WP_053088082.1 or WP_065421587.1.
- ATP + DAMP <-> ADP + DADP in the cytosol. Deoxyadenylate kinase (EC 2.7.4.3), encoded by WP_048740710.1.
- GTP + Reduced thioredoxin -> DGTP + H2O + Oxidized thioredoxin in the cytosol. Ribonucleoside triphosphate reductase  GTP (EC 1.17.4.2), encoded by WP_048744056.1.
- 5-Phospho-alpha-D-ribose 1-diphosphate + Xanthine -> Diphosphate + Xanthosine 5'-phosphate in the cytosol. Xanthine phosphoribosyltransferase (EC 2.4.2.8), encoded by WP_048739734.1.

Genes: WP_048740111.1, WP_048740554.1, WP_048743418.1, WP_082144570.1, WP_048743292.1, WP_065421475.1, WP_048744049.1, WP_082144538.1, WP_048743218.1, WP_048743149.1, WP_048740710.1, WP_048739653.1, WP_048743719.1, WP_048743023.1, WP_048739326.1, WP_082144577.1, WP_048743768.1, WP_048739734.1, WP_048739822.1, WP_082144267.1, WP_048739417.1, WP_082144228.1, WP_048743050.1, WP_053088082.1, WP_082144432.1, WP_048739358.1, WP_048741174.1, WP_065421587.1, WP_048741649.1, WP_048739324.1, WP_048739330.1, WP_048744056.1, WP_048743474.1, WP_048739265.1, WP_048740348.1, WP_048743177.1, WP_048743992.1, WP_048740366.1, WP_048743725.1